One subsystem of REL (aakashsur/AG3C), a genome-scale metabolic model of Escherichia coli str. K-12 substr. MG1655: 130 reactions and 67 genes.

1. _2',3'-cyclic-nucleotide phosphodiesterase (UMP) (periplasm), EC 3.1.4.16
   H2O + 2',3'-Cyclic UMP => H+ + 3'-UMP  (periplasm)
   Genes: cpdB

2. _3'-nucleotidase (UMP) (periplasm), EC 3.1.3.6
   3'-UMP + H2O => Uridine + Phosphate  (periplasm)
   Genes: cpdB

3. _2',3'-cyclic-nucleotide phosphodiesterase (CMP) (periplasm), EC 3.1.4.16
   2',3'-Cyclic CMP + H2O => 3'-cmp + H+  (periplasm)
   Genes: cpdB

4. _3'-nucleotidase (CMP) (periplasm), EC 3.1.3.6
   3'-cmp + H2O => Cytidine + Phosphate  (periplasm)
   Genes: cpdB

5. _2',3'-cyclic-nucleotide phosphodiesterase (AMP) (periplasm), EC 3.1.4.16
   H2O + 2',3'-Cyclic AMP => 3'-AMP + H+  (periplasm)
   Genes: cpdB

6. _3'-nucleotidase (AMP) (periplasm), EC 3.1.3.6
   3'-AMP + H2O => Adenosine + Phosphate  (periplasm)
   Genes: cpdB

7. _2',3'-cyclic-nucleotide phosphodiesterase (GMP) (periplasm), EC 3.1.4.16
   2',3'-Cyclic GMP + H2O => 3'-GMP + H+  (periplasm)
   Genes: cpdB

8. _3'-nucleotidase (GMP) (periplasm), EC 3.1.3.6
   3'-GMP + H2O => Phosphate + Guanosine  (periplasm)
   Genes: cpdB

9. adenylate kinase, EC 2.7.4.3
   ATP + AMP <=> 2 ADP  (cytosol)
   Genes: adk

10. adentylate kinase (GTP), EC 2.7.4.10, 2.7.4.4
   GTP + AMP <=> ADP + GDP  (cytosol)
   Genes: adk

11. adenylate cyclase, EC 4.6.1.1
   ATP => cAMP + Diphosphate  (cytosol)
   Genes: cyaA

12. _3',5'-cyclic-nucleotide phosphodiesterase, EC 3.1.4.17, 3.1.4.53
   H2O + cAMP => H+ + AMP  (cytosol)
   Genes: dosP

13. ADPribose diphosphatase, EC 3.6.1.13
   H2O + ADPribose => alpha-D-Ribose 5-phosphate + 2 H+ + AMP  (cytosol)
   Genes: nudE

14. AMP nucleosidase, EC 3.2.2.4
   H2O + AMP => alpha-D-Ribose 5-phosphate + Adenine  (cytosol)
   Genes: amn

15. adenine deaminase, EC 3.5.4.2
   H2O + Adenine + H+ => Hypoxanthine + Ammonium  (cytosol)
   Genes: adeD

16. hypoxanthine dehydrogenase, EC 1.17.1.4
   H2O + NAD+ + Hypoxanthine => H+ + Xanthine + NADH  (cytosol)
   Genes: xdhC and xdhB and xdhA

17. xanthine dehydrogenase, EC 1.17.1.4
   H2O + NAD+ + Xanthine => H+ + Urate + NADH  (cytosol)
   Genes: xdhC and xdhB and xdhA

18. xanthine phosphoribosyltransferase, EC 2.4.2.22, 2.4.2.8
   Xanthine + 5-Phospho-alpha-D-ribose 1-diphosphate => Diphosphate + Xanthosine 5'-phosphate  (cytosol)
   Genes: gpt

19. _5'-nucleotidase (XMP), EC 3.1.3.5
   H2O + Xanthosine 5'-phosphate => Xanthosine + Phosphate  (cytosol)
   Genes: umpG

20. Xanthosine hydrolase, EC 3.2.2.1
   H2O + Xanthosine => Xanthine + D-Ribose  (cytosol)
   Genes: rihC

21. hypoxanthine phosphoribosyltransferase (Hypoxanthine), EC 2.4.2.8
   Hypoxanthine + 5-Phospho-alpha-D-ribose 1-diphosphate => IMP + Diphosphate  (cytosol)
   Genes: (gpt) or (hpt)

22. _5'-nucleotidase (IMP), EC 3.1.3.5, 3.1.3.99
   IMP + H2O => Inosine + Phosphate  (cytosol)
   Genes: umpG

23. Inosine hydrolase, EC 3.2.2.1, 3.2.2.2, 3.2.2.8
   H2O + Inosine => Hypoxanthine + D-Ribose  (cytosol)
   Genes: rihC

24. purine-nucleoside phosphorylase (Inosine), EC 2.4.2.1, 2.4.2.15
   Inosine + Phosphate <=> alpha-D-Ribose 1-phosphate + Hypoxanthine  (cytosol)
   Genes: (xapA) or (deoD)

25. purine-nucleoside phosphorylase (Deoxyinosine), EC 2.4.2.1, 2.4.2.4
   Phosphate + Deoxyinosine <=> Hypoxanthine + 2-Deoxy-D-ribose 1-phosphate  (cytosol)
   Genes: (deoD) or (xapA)

26. deoxyuridine phosphorylase, EC 2.4.2.1, 2.4.2.2, 2.4.2.3
   Deoxyuridine + Phosphate <=> 2-Deoxy-D-ribose 1-phosphate + Uracil  (cytosol)
   Genes: (deoA) or (deoD)

27. purine-nucleoside phosphorylase (Deoxyadenosine), EC 2.4.2.1
   Phosphate + Deoxyadenosine <=> Adenine + 2-Deoxy-D-ribose 1-phosphate  (cytosol)
   Genes: deoD

28. purine-nucleoside phosphorylase (Deoxyguanosine), EC 2.4.2.1, 2.4.2.4
   Deoxyguanosine + Phosphate <=> 2-Deoxy-D-ribose 1-phosphate + Guanine  (cytosol)
   Genes: (xapA) or (deoD)

29. thymidine phosphorylase, EC 2.4.2.2, 2.4.2.4
   Thymidine + Phosphate <=> 2-Deoxy-D-ribose 1-phosphate + Thymine  (cytosol)
   Genes: deoA

30. guanine deaminase, EC 3.5.4.3
   H2O + Guanine + H+ => Ammonium + Xanthine  (cytosol)
   Genes: guaD

31. guanine phosphoribosyltransferase, EC 2.4.2.22, 2.4.2.7, 2.4.2.8
   5-Phospho-alpha-D-ribose 1-diphosphate + Guanine => Diphosphate + GMP  (cytosol)
   Genes: (hpt) or (gpt)

32. guanylate kinase (GMP:ATP), EC 2.7.4.8
   GMP + ATP <=> ADP + GDP  (cytosol)
   Genes: gmk

33. _5'-nucleotidase (GMP), EC 3.1.3.5
   H2O + GMP => Phosphate + Guanosine  (cytosol)
   Genes: umpG

34. guanosine kinase, EC 2.7.1.73
   Guanosine + ATP => ADP + GMP + H+  (cytosol)
   Genes: gsk

35. purine-nucleoside phosphorylase (Guanosine), EC 2.4.2.1, 2.4.2.15
   Phosphate + Guanosine <=> alpha-D-Ribose 1-phosphate + Guanine  (cytosol)
   Genes: (xapA) or (deoD)

36. purine-nucleoside phosphorylase (Adenosine), EC 2.4.2.1
   Adenosine + Phosphate <=> alpha-D-Ribose 1-phosphate + Adenine  (cytosol)
   Genes: deoD

37. adenine phosphoribosyltransferase, EC 2.4.2.7, 2.4.2.8
   5-Phospho-alpha-D-ribose 1-diphosphate + Adenine => Diphosphate + AMP  (cytosol)
   Genes: apt

38. pyrimidine-nucleoside phosphorylase (uracil), EC 2.4.2.2, 2.4.2.3
   Phosphate + Uridine <=> alpha-D-Ribose 1-phosphate + Uracil  (cytosol)
   Genes: udp

39. uracil phosphoribosyltransferase, EC 2.4.2.9
   5-Phospho-alpha-D-ribose 1-diphosphate + Uracil => Diphosphate + UMP  (cytosol)
   Genes: upp

40. _5'-nucleotidase (UMP), EC 3.1.3.5
   H2O + UMP => Phosphate + Uridine  (cytosol)
   Genes: (yjjG) or (umpG)

41. uridine kinase (GTP:Uridine), EC 2.7.1.48
   GTP + Uridine => GDP + UMP + H+  (cytosol)
   Genes: udk

42. UMP kinase, EC 2.7.4.14, 2.7.4.22, 2.7.4.4
   UMP + ATP <=> UDP + ADP  (cytosol)
   Genes: (cmk) or (pyrH)

43. insosine kinase, EC 2.7.1.73
   Inosine + ATP => IMP + H+ + ADP  (cytosol)
   Genes: gsk

44. Ap4A hydrolase, EC 3.6.1.41
   P1,P4-Bis(5'-adenosyl) tetraphosphate + H2O => 2 ADP + 2 H+  (cytosol)
   Genes: apaH

45. Ap5A hydrolase, EC 3.6.1.61
   H2O + P1,P5-Bis(5'-adenosyl) pentaphosphate => ADP + 2 H+ + ATP  (cytosol)
   Genes: apaH

46. ATP amine hydrolysis (spontaneous), EC 3.5.4.17, 3.5.4.18
   H2O + ATP + H+ => ITP + Ammonium  (cytosol)
   Genes: none (spontaneous)

47. adentylate kinase (ITP)
   ITP + AMP <=> ADP + IDP  (cytosol)
   Genes: adk

48. nucleoside-triphosphatase (ITP), EC 3.6.1, 3.6.1.5
   H2O + ITP => Phosphate + H+ + IDP  (cytosol)
   Genes: (rsgA) or (yjjX)

49. Nucleoside triphosphate pyrophosphorylase (itp), EC 3.6.1.-, 3.6.1.8, 3.6.1.9
   ITP + H2O => IMP + Diphosphate + H+  (cytosol)
   Genes: rdgB

50. CMP nucleosidase, EC 3.2.2.10
   H2O + CMP => alpha-D-Ribose 5-phosphate + Cytosine  (cytosol)

51. Cytosine deaminase, EC 3.5.4.1
   H2O + Cytosine + H+ => Uracil + Ammonium  (cytosol)
   Genes: codA

52. cytidylate kinase (CMP), EC 2.7.4.14, 2.7.4.25
   CMP + ATP <=> CDP + ADP  (cytosol)
   Genes: cmk

53. nucleoside-diphosphate kinase (ATP:CDP), EC 2.7.4.6
   CDP + ATP <=> ADP + CTP  (cytosol)
   Genes: (adk) or (ndk)

54. nucleoside-triphosphatase (CTP), EC 3.6.1.15, 3.6.1.5
   H2O + CTP => CDP + Phosphate + H+  (cytosol)
   Genes: rsgA

55. ribonucleoside-diphosphate reductase (CDP), EC 1.17.4.1
   CDP + Reduced thioredoxin => Oxidized thioredoxin + H2O + dCDP  (cytosol)
   Genes: (trxA) and (nrdA and nrdB) or (trxC) and (nrdA and nrdB)

56. cytidylate kinase (dCMP), EC 2.7.4.13, 2.7.4.14, 2.7.4.25
   dCMP + ATP <=> dCDP + ADP  (cytosol)
   Genes: cmk

57. nucleoside-diphosphate kinase (ATP:dCDP), EC 2.7.4.6
   dCDP + ATP <=> ADP + dCTP  (cytosol)
   Genes: (ndk) or (adk)

58. dCTP deaminase, EC 3.5.4.13
   H2O + dCTP + H+ => dUTP + Ammonium  (cytosol)
   Genes: dcd

59. dUTP diphosphatase, EC 3.6.1.-, 3.6.1.23, 3.6.1.9
   H2O + dUTP => H+ + dUMP + Diphosphate  (cytosol)
   Genes: (nudI) or (dut)

60. _5'-nucleotidase (dUMP), EC 3.1.3.5, 3.1.3.89
   dUMP + H2O => Phosphate + Deoxyuridine  (cytosol)
   Genes: (yjjG) or (umpG) or (yfbR)

61. deoxyuridine kinase (ATP:Deoxyuridine), EC 2.7.1.145, 2.7.1.21
   Deoxyuridine + ATP => dUMP + ADP + H+  (cytosol)
   Genes: tdk

62. thymidylate synthase, EC 2.1.1.45
   dUMP + 5,10-Methylenetetrahydrofolate => 7,8-Dihydrofolate + dTMP  (cytosol)
   Genes: thyA

63. dTMP kinase, EC 2.7.4.12, 2.7.4.13, 2.7.4.9
   ATP + dTMP <=> ADP + dTDP  (cytosol)
   Genes: tmk

64. nucleoside-diphosphate kinase (ATP:dTDP), EC 2.7.4.6
   dTDP + ATP <=> ADP + dTTP  (cytosol)
   Genes: (ndk) or (adk)

65. Nucleoside triphosphate pyrophosphorylase (dttp), EC 3.6.1.19, 3.6.1.9
   H2O + dTTP => Diphosphate + dTMP + H+  (cytosol)
   Genes: (nudI) or (mazG)

66. _5'-nucleotidase (dTMP), EC 3.1.3.35, 3.1.3.5, 3.1.3.89
   H2O + dTMP => Phosphate + Thymidine  (cytosol)
   Genes: (yjjG) or (umpG) or (yfbR)

67. thymidine kinase (ATP:thymidine), EC 2.7.1.145, 2.7.1.21
   Thymidine + ATP => ADP + dTMP + H+  (cytosol)
   Genes: tdk

68. uridylate kinase (dUMP), EC 2.7.4.13, 2.7.4.4, 2.7.4.9
   ATP + dUMP <=> ADP + dUDP  (cytosol)
   Genes: pyrH

69. nucleoside-diphosphate kinase (ATP:dUDP), EC 2.7.4.6
   dUDP + ATP <=> ADP + dUTP  (cytosol)
   Genes: (ndk) or (adk)

70. Nucleoside triphosphate pyrophosphorylase (dctp), EC 3.6.1.12, 3.6.1.65, 3.6.1.9
   H2O + dCTP => Diphosphate + dCMP + H+  (cytosol)
   Genes: (nudI) or (mazG) or (nudG)

71. _5'-nucleotidase (dCMP), EC 3.1.3.5, 3.1.3.89
   dCMP + H2O => Phosphate + Deoxycytidine  (cytosol)
   Genes: (umpG) or (yfbR)

72. deoxycytidine deaminase, EC 3.5.4.5
   H2O + Deoxycytidine + H+ => Deoxyuridine + Ammonium  (cytosol)
   Genes: cdd

73. ribonucleoside-diphosphate reductase (CDP) (glutaredoxin)
   CDP + glutaredoxin (reduced) => dCDP + H2O + glutaredoxin (oxidized)  (cytosol)
   Genes: (grxB) and (nrdE and nrdF) or (nrdE and nrdF) and (grxA) or (grxD) and (nrdE and nrdF) or (grxC) and (nrdE and nrdF)

74. Nucleoside triphosphate pyrophosphorylase (ctp), EC 3.6.1.65, 3.6.1.8, 3.6.1.9
   H2O + CTP => Diphosphate + CMP + H+  (cytosol)
   Genes: (nudG) or (mazG)

75. ribonucleoside-triphosphate reductase (CTP) (flavodoxin)
   flavodoxin (reduced) - obsolete + CTP => H2O + dCTP + flavodoxin (oxidized) - obsolete  (cytosol)
   Genes: (fpr) and (fldA) and (nrdG) and (nrdD) or (fldA) and (nrdD) or (fldB) and (nrdD) or (fpr) and (nrdG) and (nrdD) and (fldB)

76. Gp4G hydrolase
   H2O + P1,P4-Bis(5'-guanosyl) tetraphosphate => 2 H+ + 2 GDP  (cytosol)
   Genes: apaH

77. GTP amine hydrolysis (spontaneous)
   H2O + GTP + H+ => XTP + Ammonium  (cytosol)
   Genes: none (spontaneous)

78. nucleoside-triphosphatase (XTP), EC 3.6.1
   H2O + XTP => Phosphate + XDP + H+  (cytosol)
   Genes: yjjX

79. Nucleoside triphosphate pyrophosphorylase (xtp), EC 3.6.1.-, 3.6.1.66
   H2O + XTP => Diphosphate + H+ + Xanthosine 5'-phosphate  (cytosol)
   Genes: rdgB

80. nucleoside-diphosphate kinase (ATP:GDP), EC 2.7.4.6
   ATP + GDP <=> ADP + GTP  (cytosol)
   Genes: (ndk) or (adk)

81. nucleoside-diphosphate kinase (ATP:UDP), EC 2.7.4.6
   ATP + UDP <=> ADP + UTP  (cytosol)
   Genes: (ndk) or (adk)

82. Nucleoside triphosphate pyrophosphorylase (utp), EC 3.6.1.8, 3.6.1.9
   H2O + UTP => Diphosphate + UMP + H+  (cytosol)
   Genes: mazG

83. ribonucleoside-triphosphate reductase (UTP) (flavodoxin)
   UTP + flavodoxin (reduced) - obsolete => H2O + flavodoxin (oxidized) - obsolete + dUTP  (cytosol)
   Genes: (nrdD) and (fldB) or (fldA) and (nrdD) or (fpr) and (fldA) and (nrdG) and (nrdD) or (fpr) and (nrdG) and (nrdD) and (fldB)

84. nicotinate-nucleotide adenylyltransferase, EC 2.7.7.1, 2.7.7.18
   Nicotinate D-ribonucleotide + H+ + ATP <=> Deamino-NAD+ + Diphosphate  (cytosol)
   Genes: nadD

85. _5'-nucleotidase (XMP), EC 3.1.3.5
   Xanthosine 5'-phosphate + H2O => Xanthosine + Phosphate  (periplasm)
   Genes: (aphA) or (ushA)

86. _5'-nucleotidase (IMP), EC 3.1.3.5, 3.1.3.99
   IMP + H2O => Inosine + Phosphate  (periplasm)
   Genes: (ushA) or (aphA)

87. _5'-nucleotidase (dIMP) (periplasm)
   dIMP + H2O => Phosphate + Deoxyinosine  (periplasm)
   Genes: (aphA) or (ushA)

88. _5'-nucleotidase (dUMP), EC 3.1.3.5, 3.1.3.89
   dUMP + H2O => Deoxyuridine + Phosphate  (periplasm)
   Genes: (aphA) or (ushA)

89. _5'-nucleotidase (UMP), EC 3.1.3.5
   H2O + UMP => Phosphate + Uridine  (periplasm)
   Genes: (ushA) or (aphA)

90. _5'-nucleotidase (dCMP), EC 3.1.3.5, 3.1.3.89
   H2O + dCMP => Deoxycytidine + Phosphate  (periplasm)
   Genes: (aphA) or (ushA)

91. _5'-nucleotidase (CMP), EC 3.1.3.5, 3.1.3.91
   CMP + H2O => Cytidine + Phosphate  (cytosol)
   Genes: umpG

92. cytidine deaminase, EC 3.5.4.5
   H2O + Cytidine + H+ => Ammonium + Uridine  (cytosol)
   Genes: cdd

93. cytidine kinase (GTP), EC 2.7.1.213, 2.7.1.48
   Cytidine + GTP => CMP + H+ + GDP  (cytosol)
   Genes: udk

94. _5'-nucleotidase (CMP), EC 3.1.3.5, 3.1.3.91
   H2O + CMP => Phosphate + Cytidine  (periplasm)
   Genes: (ushA) or (aphA)

95. _5'-nucleotidase (dTMP), EC 3.1.3.35, 3.1.3.5, 3.1.3.89
   dTMP + H2O => Phosphate + Thymidine  (periplasm)
   Genes: (aphA) or (ushA)

96. _5'-nucleotidase (dAMP), EC 3.1.3.5, 3.1.3.89
   H2O + dAMP => Phosphate + Deoxyadenosine  (periplasm)
   Genes: (ushA) or (aphA)

97. _5'-nucleotidase (AMP), EC 3.1.3.5
   H2O + AMP => Phosphate + Adenosine  (cytosol)
   Genes: umpG

98. Adenosine deaminase, EC 3.5.4.4
   H2O + H+ + Adenosine => Inosine + Ammonium  (cytosol)
   Genes: add

99. adenosine kinase, EC 2.7.1.20, 2.7.1.74
   Adenosine + ATP => AMP + H+ + ADP  (cytosol)
   Genes: adk

100. _5'-nucleotidase (AMP), EC 3.1.3.5
   AMP + H2O => Adenosine + Phosphate  (periplasm)
   Genes: (aphA) or (ushA)

101. _5'-nucleotidase (dGMP), EC 3.1.3.5, 3.1.3.89
   dGMP + H2O => Deoxyguanosine + Phosphate  (periplasm)
   Genes: (aphA) or (ushA)

102. _5'-nucleotidase (GMP), EC 3.1.3.5
   H2O + GMP => Guanosine + Phosphate  (periplasm)
   Genes: (ushA) or (aphA)

103. nucleoside-triphosphatase (ATP), EC 3.6.1.15, 3.6.1.3, 3.6.1.5
   H2O + ATP => Phosphate + H+ + ADP  (cytosol)
   Genes: (hscC) or (rsgA)

104. nucleoside-triphosphatase (GTP), EC 3.6.1.15, 3.6.1.5, 3.6.5.1
   H2O + GTP => Phosphate + GDP + H+  (cytosol)
   Genes: rsgA

105. nucleoside-triphosphatase (GTP) (periplasm), EC 3.6.1.15, 3.6.1.5, 3.6.5.1
   H2O + GTP => H+ + GDP + Phosphate  (periplasm)
   Genes: appA

106. Nucleoside triphosphate pyrophosphorylase (gtp), EC 3.6.1.-, 3.6.1.8, 3.6.1.9
   H2O + GTP => H+ + Diphosphate + GMP  (cytosol)
   Genes: (mutT) or (mazG)

107. Nucleoside triphosphate pyrophosphorylase (atp), EC 3.6.1.8, 3.6.1.9
   H2O + ATP => Diphosphate + H+ + AMP  (cytosol)
   Genes: mazG

108. Nucleoside triphosphate tripolyhydrolase
   H2O + GTP => Guanosine + Inorganic triphosphate  (cytosol)
   Genes: dgt

109. ribonucleoside-diphosphate reductase (ADP), EC 1.17.4.1
   ADP + Reduced thioredoxin => H2O + Oxidized thioredoxin + dADP  (cytosol)
   Genes: (trxC) and (nrdA and nrdB) or (trxA) and (nrdA and nrdB)

110. deoxyadenylate kinase, EC 2.7.4.11, 2.7.4.13, 2.7.4.3
   dAMP + ATP <=> dADP + ADP  (cytosol)
   Genes: adk

111. nucleoside-diphosphate kinase (ATP:dADP), EC 2.7.4.6
   dADP + ATP <=> dATP + ADP  (cytosol)
   Genes: (ndk) or (adk)

112. dATP amine hydrolysis (spontaneous)
   H2O + dATP + H+ => dITP + Ammonium  (cytosol)
   Genes: none (spontaneous)

113. nucleoside-triphosphatase (dITP)
   H2O + dITP => Phosphate + dIDP + H+  (cytosol)
   Genes: yjjX

114. Nucleoside triphosphate pyrophosphorylase (ditp), EC 3.6.1.-, 3.6.1.66
   H2O + dITP => Diphosphate + dIMP + H+  (cytosol)
   Genes: rdgB

115. _5'-nucleotidase (dIMP)
   H2O + dIMP => Phosphate + Deoxyinosine  (cytosol)
   Genes: (yfbR) or (umpG)

116. Nucleoside triphosphate pyrophosphorylase (datp), EC 3.6.1.19, 3.6.1.9
   H2O + dATP => Diphosphate + dAMP + H+  (cytosol)
   Genes: (nudB) or (mazG)

117. _5'-nucleotidase (dAMP), EC 3.1.3.5, 3.1.3.89
   H2O + dAMP => Deoxyadenosine + Phosphate  (cytosol)
   Genes: (yfbR) or (umpG)

118. Deoxyadenosine deaminase, EC 3.5.4.4
   Deoxyadenosine + H2O + H+ => Deoxyinosine + Ammonium  (cytosol)
   Genes: add

119. ribonucleoside-diphosphate reductase (ADP) (glutaredoxin)
   glutaredoxin (reduced) + ADP => H2O + dADP + glutaredoxin (oxidized)  (cytosol)
   Genes: (nrdE and nrdF) and (grxA) or (grxB) and (nrdE and nrdF) or (grxD) and (nrdE and nrdF) or (grxC) and (nrdE and nrdF)

120. ribonucleoside-diphosphate reductase (GDP), EC 1.17.4.1
   Reduced thioredoxin + GDP => H2O + Oxidized thioredoxin + dGDP  (cytosol)
   Genes: (trxA) and (nrdA and nrdB) or (trxC) and (nrdA and nrdB)

121. deoxyguanylate kinase (dGMP:ATP), EC 2.7.4.12, 2.7.4.13, 2.7.4.8
   dGMP + ATP <=> ADP + dGDP  (cytosol)
   Genes: gmk

122. nucleoside-diphosphate kinase (ATP:dGDP), EC 2.7.4.6
   dGDP + ATP <=> ADP + dGTP  (cytosol)
   Genes: (ndk) or (adk)

123. Nucleoside triphosphate pyrophosphorylase (dgtp), EC 3.6.1.-, 3.6.1.19, 3.6.1.9
   H2O + dGTP => Diphosphate + H+ + dGMP  (cytosol)
   Genes: (mutT) or (mazG)

124. _5'-nucleotidase (dGMP), EC 3.1.3.5, 3.1.3.89
   H2O + dGMP => Phosphate + Deoxyguanosine  (cytosol)
   Genes: (yfbR) or (umpG)

125. Nucleoside triphosphate tripolyhydrolase, EC 3.1.5.1
   dGTP + H2O => Deoxyguanosine + Inorganic triphosphate  (cytosol)
   Genes: dgt

126. ribonucleoside-diphosphate reductase (GDP) (glutaredoxin)
   glutaredoxin (reduced) + GDP => H2O + dGDP + glutaredoxin (oxidized)  (cytosol)
   Genes: (grxD) and (nrdE and nrdF) or (nrdE and nrdF) and (grxA) or (grxB) and (nrdE and nrdF) or (grxC) and (nrdE and nrdF)

127. ribonucleoside-diphosphate reductase (UDP), EC 1.17.4.1
   UDP + Reduced thioredoxin => H2O + Oxidized thioredoxin + dUDP  (cytosol)
   Genes: (trxA) and (nrdA and nrdB) or (trxC) and (nrdA and nrdB)

128. ribonucleoside-diphosphate reductase (UDP) (glutaredoxin)
   glutaredoxin (reduced) + UDP => H2O + glutaredoxin (oxidized) + dUDP  (cytosol)
   Genes: (grxD) and (nrdE and nrdF) or (nrdE and nrdF) and (grxA) or (grxC) and (nrdE and nrdF) or (grxB) and (nrdE and nrdF)

129. ribonucleoside-triphosphate reductase (ATP) (flavodoxin)
   flavodoxin (reduced) - obsolete + ATP => H2O + dATP + flavodoxin (oxidized) - obsolete  (cytosol)
   Genes: (nrdD) and (fldB) or (fldA) and (nrdD) or (fpr) and (nrdG) and (nrdD) and (fldB) or (fpr) and (fldA) and (nrdG) and (nrdD)

130. ribonucleoside-triphosphate reductase (GTP) (flavodoxin)
   GTP + flavodoxin (reduced) - obsolete => H2O + flavodoxin (oxidized) - obsolete + dGTP  (cytosol)
   Genes: (fpr) and (nrdG) and (nrdD) and (fldB) or (fpr) and (fldA) and (nrdG) and (nrdD) or (nrdD) and (fldB) or (fldA) and (nrdD)

Genes: cpdB, add, adeD, adk, cyaA, nudE, apt, amn, apaH, codA, cdd, udk, cmk, dcd, gmk, tmk, tdk, deoA, deoD, nudI, dut, gsk, guaD, hpt, gpt, xdhC, xdhB, xdhA, rihC, ndk, nadD, yjjG, umpG, yfbR, aphA, ushA, hscC, rsgA, yjjX, appA, mutT, mazG, rdgB, nudG, nudB, dgt, dosP, xapA, udp, trxC, nrdA, nrdB, trxA, nrdE, nrdF, grxA, grxB, grxD, grxC, nrdD, fldB, fldA, fpr, nrdG, thyA, pyrH, upp

Subsystem: Nucleotide Salvage Pathway